# Glycolysis / Gluconeogenesis - Marinobacter sp. BSs20148
KEGG pathway mbs00010
Organism: Marinobacter sp. BSs20148 (Prokaryotes > Bacteria > other Gammaproteobacteria > Marinobacter)
Derived from the reference map by orthology, which does not show that the pathway is active here.
Class: Metabolism > Carbohydrate metabolism

Glycolysis is the process of converting glucose into pyruvate and generating small amounts of ATP (energy) and NADH (reducing power). It is a central pathway that produces important precursor metabolites: six-carbon compounds of glucose-6P and fructose-6P and three-carbon compounds of glycerone-P, glyceraldehyde-3P, glycerate-3P, phosphoenolpyruvate, and pyruvate. Acetyl-CoA, another important precursor metabolite, is produced by oxidative decarboxylation of pyruvate. When the enzyme genes of this pathway are examined in completely sequenced genomes, the reaction steps of three-carbon compounds from glycerone-P to pyruvate form a conserved core module, which is found in almost all organisms and which sometimes contains operon structures in bacterial genomes. Gluconeogenesis is a synthesis pathway of glucose from noncarbohydrate precursors. It is essentially a reversal of glycolysis with minor variations of alternative paths.

Glycolysis, core module involving three-carbon compounds (module M00002, complete in this genome)
1) Glycerone phosphate <=> D-Glyceraldehyde 3-phosphate. D-Glyceraldehyde 3-phosphate <=> Glycerone phosphate (R01015, EC 5.3.1.1). Catalysed by triosephosphate isomerase (TIM): tpiA (MRBBS_3341).
2) D-Glyceraldehyde 3-phosphate <=> 3-Phospho-D-glyceroyl phosphate. D-Glyceraldehyde 3-phosphate + Orthophosphate + NAD+ <=> 3-Phospho-D-glyceroyl phosphate + NADH + H+ (R01061, EC 1.2.1.12). Catalysed by glyceraldehyde 3-phosphate dehydrogenase (phosphorylating): gap (MRBBS_1060), gap (MRBBS_2422).
3) 3-Phospho-D-glyceroyl phosphate <=> 3-Phospho-D-glycerate. ATP + 3-Phospho-D-glycerate <=> ADP + 3-Phospho-D-glyceroyl phosphate (R01512, EC 2.7.2.3). Catalysed by phosphoglycerate kinase: pgk (MRBBS_3094).
4) 3-Phospho-D-glycerate <=> 2-Phospho-D-glycerate. 2-Phospho-D-glycerate <=> 3-Phospho-D-glycerate (R01518, EC 5.4.2.12). Catalysed by 2,3-bisphosphoglycerate-independent phosphoglycerate mutase: gpmI (MRBBS_3220).
5) 2-Phospho-D-glycerate <=> Phosphoenolpyruvate. 2-Phospho-D-glycerate <=> Phosphoenolpyruvate + H2O (R00658, EC 4.2.1.11). Catalysed by enolase 1/2/3: eno (MRBBS_1431).
6) Phosphoenolpyruvate => Pyruvate. ATP + Pyruvate <=> ADP + Phosphoenolpyruvate (R00200, EC 2.7.1.40). Catalysed by pyruvate kinase: pykA (MRBBS_2423).

Pyruvate oxidation, pyruvate => acetyl-CoA (module M00307, complete in this genome)
1) Pyruvate + Thiamin diphosphate => 2-(alpha-Hydroxyethyl)thiamine diphosphate. Pyruvate + Thiamin diphosphate <=> 2-(alpha-Hydroxyethyl)thiamine diphosphate + CO2 (R00014, EC 1.2.4.1). Catalysed by pyruvate dehydrogenase E1 component: aceE (MRBBS_3317).
2) 2-(alpha-Hydroxyethyl)thiamine diphosphate + Enzyme N6-(lipoyl)lysine <=> [Dihydrolipoyllysine-residue acetyltransferase] S-acetyldihydrolipoyllysine + Thiamin diphosphate (R03270, EC 1.2.4.1). Catalysed by pyruvate dehydrogenase E1 component: aceE.
3) [Dihydrolipoyllysine-residue acetyltransferase] S-acetyldihydrolipoyllysine <=> Acetyl-CoA + Enzyme N6-(dihydrolipoyl)lysine. Acetyl-CoA + Enzyme N6-(dihydrolipoyl)lysine <=> CoA + [Dihydrolipoyllysine-residue acetyltransferase] S-acetyldihydrolipoyllysine (R02569, EC 2.3.1.12). Catalysed by pyruvate dehydrogenase E2 component (dihydrolipoyllysine-residue acetyltransferase): aceF (MRBBS_3316).
- Alternative to steps 1-3: Pyruvate => Acetyl-CoA. Pyruvate + CoA + NAD+ <=> Acetyl-CoA + CO2 + NADH + H+ (R00209, EC 1.2.1.104). Catalysed by pyruvate dehydrogenase E1 component: aceE; dihydrolipoyl dehydrogenase: lpdG (MRBBS_1710), lpdA (MRBBS_3515); pyruvate dehydrogenase E2 component (dihydrolipoyllysine-residue acetyltransferase): aceF.
4) Enzyme N6-(dihydrolipoyl)lysine <=> Enzyme N6-(lipoyl)lysine. Enzyme N6-(dihydrolipoyl)lysine + NAD+ <=> Enzyme N6-(lipoyl)lysine + NADH + H+ (R07618, EC 1.8.1.4). Catalysed by dihydrolipoyl dehydrogenase: lpdG, lpdA.

Glycolysis (Embden-Meyerhof pathway), glucose => pyruvate (module M00001, partly present)
1) alpha-D-Glucose => alpha-D-Glucose 6-phosphate. Reaction R01786 or R02189 or R09085. No gene is listed for this step.
2) alpha-D-Glucose 6-phosphate <=> D-Fructose 6-phosphate (R13199, EC 5.3.1.9). Catalysed by glucose-6-phosphate isomerase: pgi (MRBBS_0568).
3) D-Fructose 6-phosphate => D-Fructose 1,6-bisphosphate. ATP + D-Fructose 6-phosphate <=> ADP + D-Fructose 1,6-bisphosphate (R00756, EC 2.7.1.11). Catalysed by ATP-dependent phosphofructokinase / diphosphate-dependent phosphofructokinase: pfp (MRBBS_0815).
4) D-Fructose 1,6-bisphosphate <=> Glycerone phosphate + D-Glyceraldehyde 3-phosphate (R01068, EC 4.1.2.13). Catalysed by fructose-bisphosphate aldolase, class I: MRBBS_0911; fructose-bisphosphate aldolase, class II: fba (MRBBS_3093).
5) Glycerone phosphate <=> D-Glyceraldehyde 3-phosphate. Reaction R01015 (tpiA), as in step 1 of module M00002.
6) D-Glyceraldehyde 3-phosphate <=> 3-Phospho-D-glyceroyl phosphate. Reaction R01061 (gap), as in step 2 of module M00002.
7) 3-Phospho-D-glyceroyl phosphate <=> 3-Phospho-D-glycerate. Reaction R01512 (pgk), as in step 3 of module M00002.
8) 3-Phospho-D-glycerate <=> 2-Phospho-D-glycerate. Reaction R01518 (gpmI), as in step 4 of module M00002.
9) 2-Phospho-D-glycerate <=> Phosphoenolpyruvate. Reaction R00658 (eno), as in step 5 of module M00002.
10) Phosphoenolpyruvate => Pyruvate. Reaction R00200 (pykA), as in step 6 of module M00002.

Further reactions
- Oxaloacetate => Phosphoenolpyruvate. ATP + Oxaloacetate <=> ADP + Phosphoenolpyruvate + CO2 (R00341, EC 4.1.1.49). Catalysed by phosphoenolpyruvate carboxykinase (ATP): pckA (MRBBS_3671).
- alpha-D-Glucose 6-phosphate <=> beta-D-Glucose 6-phosphate (R02739, EC 5.3.1.9). Catalysed by glucose-6-phosphate isomerase: pgi.
- alpha-D-Glucose 6-phosphate <=> beta-D-Fructose 6-phosphate (R02740, EC 5.3.1.9). Catalysed by glucose-6-phosphate isomerase: pgi.
- D-Fructose 6-phosphate <=> D-Fructose 1,6-bisphosphate. Diphosphate + D-Fructose 6-phosphate <=> Orthophosphate + D-Fructose 1,6-bisphosphate (R00764, EC 2.7.1.90). Catalysed by ATP-dependent phosphofructokinase / diphosphate-dependent phosphofructokinase: pfp.
- Pyruvate <=> Phosphoenolpyruvate. ATP + Pyruvate + H2O <=> AMP + Phosphoenolpyruvate + Orthophosphate (R00199, EC 2.7.9.2). Catalysed by pyruvate, water dikinase: ppsA (MRBBS_2479).
- Acetyl-CoA => Acetate. ATP + Acetate + CoA <=> ADP + Acetyl-CoA + Orthophosphate (R00229, EC 6.2.1.13). Catalysed by acetate---CoA ligase (ADP-forming): MRBBS_1009.
- Acetate => Acetyl-CoA. ATP + Acetate + CoA <=> AMP + Diphosphate + Acetyl-CoA (R00235, EC 6.2.1.1). Catalysed by acetyl-CoA synthetase: acsA (MRBBS_2594), acsA (MRBBS_2633).
- Acetaldehyde <=> Acetate. Acetaldehyde + NAD+ + H2O <=> Acetate + NADH + H+ (R00710, EC 1.2.1.3). Catalysed by aldehyde dehydrogenase (NAD+): MRBBS_3078, yfmT (MRBBS_3883).
- Acetaldehyde <=> Acetate. Acetaldehyde + NADP+ + H2O <=> Acetate + NADPH + H+ (R00711, EC 1.2.1.-). Catalysed by aldehyde dehydrogenase: aldA (MRBBS_1214).
- Ethanol <=> Acetaldehyde. Ethanol + NADP+ <=> Acetaldehyde + NADPH + H+ (R00746, EC 1.1.1.2). Catalysed by alcohol dehydrogenase (NADP+): adhC2 (MRBBS_0819).
- Ethanol <=> Acetaldehyde. Ethanol + NAD+ <=> Acetaldehyde + NADH + H+ (R00754, EC 1.1.1.1). Catalysed by alcohol dehydrogenase: mdh (MRBBS_1543); S-(hydroxymethyl)glutathione dehydrogenase / alcohol dehydrogenase: frmA (MRBBS_0274).
- D-Glucose 1-phosphate <=> alpha-D-Glucose 6-phosphate (R00959, EC 5.4.2.2). Catalysed by phosphomannomutase / phosphoglucomutase: algC (MRBBS_3555).
- Ethanol <=> Acetaldehyde. Ethanol + 2 Ferricytochrome c <=> 2 Ferrocytochrome c + Acetaldehyde + 2 H+ (R05198, EC 1.1.2.8). Catalysed by alcohol dehydrogenase (cytochrome c): exaA (MRBBS_1203).

Compounds on the reference map, across all species
Pyruvate; Acetyl-CoA; D-Glucose; Acetate; Oxaloacetate; Thiamin diphosphate; Phosphoenolpyruvate; Acetaldehyde; D-Fructose 6-phosphate; D-Glucose 1-phosphate; Glycerone phosphate; D-Glyceraldehyde 3-phosphate; (S)-Lactate; 3-Phospho-D-glycerate; beta-D-Glucose; 3-Phospho-D-glyceroyl phosphate; alpha-D-Glucose; D-Fructose 1,6-bisphosphate; Ethanol; 2-Phospho-D-glycerate; alpha-D-Glucose 6-phosphate; 2,3-Bisphospho-D-glycerate; beta-D-Glucose 6-phosphate; Salicin; 2-(alpha-Hydroxyethyl)thiamine diphosphate; Arbutin; Arbutin 6-phosphate; Salicin 6-phosphate; Enzyme N6-(lipoyl)lysine; Enzyme N6-(dihydrolipoyl)lysine; [Dihydrolipoyllysine-residue acetyltransferase] S-acetyldihydrolipoyllysine

Modules complete in this genome
- Glycolysis, core module involving three-carbon compounds (M00002)
- Pyruvate oxidation, pyruvate => acetyl-CoA (M00307)

Related pathways
- Citrate cycle (TCA cycle); Pentose phosphate pathway; Starch and sucrose metabolism; Pyruvate metabolism; Propanoate metabolism; Carbon fixation by Calvin cycle
